Pathway: Metabolic pathways - Gleimia europaea (part 3 of 4)
KEGG pathway geu01100
Organism: Gleimia europaea (Prokaryotes > Bacteria > Actinomycetota > Gleimia)
Projected from a reference pathway through KEGG orthologs, so not all of it need apply to this organism.

## Further reactions
2-Methoxy-6-all-trans-polyprenyl-1,4-benzoquinol <=> 5-Methoxy-2-methyl-3-(all-trans-polyprenyl)benzene-1,4-diol. S-Adenosyl-L-methionine + 2-Methoxy-6-all-trans-polyprenyl-1,4-benzoquinol <=> S-Adenosyl-L-homocysteine + 5-Methoxy-2-methyl-3-(all-trans-polyprenyl)benzene-1,4-diol (R09737, EC 2.1.1.201). Catalysed by demethylmenaquinone methyltransferase / 2-methoxy-6-polyprenyl-1,4-benzoquinol methylase: CJ185_007795.
D-Xylulose <=> D-Xylulose 5-phosphate. ATP + D-Xylulose <=> ADP + D-Xylulose 5-phosphate (R01639, EC 2.7.1.17). Catalysed by xylulokinase: CJ185_001615, CJ185_008435, CJ185_009010.
N-Succinyl-2-L-amino-6-oxoheptanedioate <=> N-Succinyl-LL-2,6-diaminoheptanedioate. N-Succinyl-LL-2,6-diaminoheptanedioate + 2-Oxoglutarate <=> N-Succinyl-2-L-amino-6-oxoheptanedioate + L-Glutamate (R04475, EC 2.6.1.17). Catalysed by acetylornithine/N-succinyldiaminopimelate aminotransferase: CJ185_003335.
L-Homocysteine <=> L-Methionine. 5-Methyltetrahydropteroyltri-L-glutamate + L-Homocysteine <=> Tetrahydropteroyltri-L-glutamate + L-Methionine (R04405, EC 2.1.1.14). Catalysed by 5-methyltetrahydropteroyltriglutamate--homocysteine methyltransferase: CJ185_000850.
trans-Cinnamate <=> cis-3-(3-Carboxyethenyl)-3,5-cyclohexadiene-1,2-diol. trans-Cinnamate + Oxygen + NADH + H+ <=> cis-3-(3-Carboxyethenyl)-3,5-cyclohexadiene-1,2-diol + NAD+ (R06783, EC 1.14.12.19). Catalysed by 3-phenylpropionate/trans-cinnamate dioxygenase ferredoxin component: CJ185_003465.
Coproporphyrin III <=> Fe-coproporphyrin III. Fe-coproporphyrin III + 2 H+ <=> Coproporphyrin III + Fe2+ (R11329, EC 4.99.1.9). Catalysed by protoporphyrin/coproporphyrin ferrochelatase: hemH.
Nicotinate D-ribonucleotide <=> Deamino-NAD+. ATP + Nicotinate D-ribonucleotide <=> Diphosphate + Deamino-NAD+ (R03005, EC 2.7.7.18). Catalysed by nicotinate-nucleotide adenylyltransferase: nadD (CJ185_003815).
Deamino-NAD+ <=> NAD+. ATP + Deamino-NAD+ + L-Glutamine + H2O <=> AMP + Diphosphate + NAD+ + L-Glutamate (R00257, EC 6.3.5.1). Catalysed by NAD+ synthase (glutamine-hydrolysing): CJ185_007260.
(Z)-But-2-ene-1,2,3-tricarboxylate <=> (2S,3R)-3-Hydroxybutane-1,2,3-tricarboxylate. (2S,3R)-3-Hydroxybutane-1,2,3-tricarboxylate <=> (Z)-But-2-ene-1,2,3-tricarboxylate + H2O (R04425, EC 4.2.1.99). Catalysed by aconitate hydratase A / 2-methylisocitrate dehydratase: CJ185_004090.
L-Leucine <=> 4-Methyl-2-oxopentanoate. L-Leucine + 2-Oxoglutarate <=> 4-Methyl-2-oxopentanoate + L-Glutamate (R01090, EC 2.6.1.42). Catalysed by branched-chain amino acid aminotransferase: CJ185_002620.
Oxaloacetate <=> L-Aspartate. L-Aspartate + 2-Oxoglutarate <=> Oxaloacetate + L-Glutamate (R00355, EC 2.6.1.1). Catalysed by aspartate aminotransferase: CJ185_007650.
Indoleglycerol phosphate <=> Indole. Indoleglycerol phosphate <=> Indole + D-Glyceraldehyde 3-phosphate (R02340, EC 4.2.1.20). Catalysed by tryptophan synthase beta chain: CJ185_000330.
Thiamin monophosphate <=> Thiamine. Thiamin monophosphate + H2O <=> Thiamine + Orthophosphate (R02135, EC 3.1.3.100). Catalysed by ribosome biogenesis GTPase / thiamine phosphate phosphatase: rsgA (CJ185_006485).
L-Threonine <=> 2-Oxobutanoate. L-Threonine <=> 2-Oxobutanoate + Ammonia (R00996, EC 4.3.1.19). Catalysed by threonine dehydratase: ilvA (CJ185_006045).
(Gal)1 (GlcNAc)2 (S)1 <=> (Gal)1 (GlcNAc)1 (S)1. G13074 + H2O <=> G01391 + N-Acetyl-D-glucosamine (R07809, EC 3.2.1.52). Catalysed by hexosaminidase: CJ185_001290.
(Gal)1 (GlcNAc)2 (S)2 <=> (Gal)1 (GlcNAc)1 (S)1. G13073 + H2O <=> G01391 + N-Acetyl-D-glucosamine 6-sulfate (R07810, EC 3.2.1.52). Catalysed by hexosaminidase: CJ185_001290.
S-Adenosyl-L-homocysteine <=> S-Ribosyl-L-homocysteine. S-Adenosyl-L-homocysteine + H2O <=> S-Ribosyl-L-homocysteine + Adenine (R00194, EC 3.2.2.9). Catalysed by adenosylhomocysteine nucleosidase: CJ185_000175.
N-(5-Phospho-D-ribosyl)anthranilate <=> 1-(2-Carboxyphenylamino)-1-deoxy-D-ribulose 5-phosphate (R03509, EC 5.3.1.24). Catalysed by phosphoribosyl isomerase A: priA.
1-(2-Carboxyphenylamino)-1-deoxy-D-ribulose 5-phosphate <=> Indoleglycerol phosphate. 1-(2-Carboxyphenylamino)-1-deoxy-D-ribulose 5-phosphate <=> Indoleglycerol phosphate + CO2 + H2O (R03508, EC 4.1.1.48). Catalysed by indole-3-glycerol phosphate synthase: trpC (CJ185_004785).
Indoleglycerol phosphate <=> L-Tryptophan. L-Serine + Indoleglycerol phosphate <=> L-Tryptophan + D-Glyceraldehyde 3-phosphate + H2O (R02722, EC 4.2.1.20). Catalysed by tryptophan synthase beta chain: CJ185_000330.
(2R)-3-Sulfolactate <=> 3-Sulfopyruvate. (2R)-3-Sulfolactate + NAD+ <=> 3-Sulfopyruvate + NADH + H+ (R07136, EC 1.1.1.37). Catalysed by malate dehydrogenase: CJ185_001920.
3-Oxopropanoate <=> Acetyl-CoA. 3-Oxopropanoate + CoA + NAD+ <=> Acetyl-CoA + CO2 + NADH + H+ (R00705, EC 1.2.1.18, 1.2.1.27). Catalysed by malonate-semialdehyde dehydrogenase (acetylating) / methylmalonate-semialdehyde dehydrogenase: CJ185_001430.
3-Oxopropanoate <=> Acetyl-CoA. 3-Oxopropanoate + CoA + NADP+ <=> Acetyl-CoA + CO2 + NADPH + H+ (R00706, EC 1.2.1.18). Catalysed by malonate-semialdehyde dehydrogenase (acetylating) / methylmalonate-semialdehyde dehydrogenase: CJ185_001430.
2-Hydroxy-5-carboxymethylmuconate semialdehyde <=> 5-Carboxymethyl-2-hydroxymuconate. 2-Hydroxy-5-carboxymethylmuconate semialdehyde + NAD+ + H2O <=> 5-Carboxymethyl-2-hydroxymuconate + NADH + H+ (R04418, EC 1.2.1.60). Catalysed by 5-carboxymethyl-2-hydroxymuconic-semialdehyde dehydrogenase: hpaE (CJ185_005450).
L-Ribulose 5-phosphate <=> D-Xylulose 5-phosphate (R05850, EC 5.1.3.4). Catalysed by L-ribulose-5-phosphate 4-epimerase: CJ185_007880.
L-Serine <=> Pyruvate. L-Serine <=> Pyruvate + Ammonia (R00220, EC 4.3.1.17, 4.3.1.19). Catalysed by L-serine dehydratase: CJ185_000180; threonine dehydratase: ilvA.
dTDP-glucose <=> dTDP-4-oxo-6-deoxy-D-glucose. dTDP-glucose <=> dTDP-4-oxo-6-deoxy-D-glucose + H2O (R06513, EC 4.2.1.46). Catalysed by dTDP-glucose 4,6-dehydratase: rfbB (CJ185_002585).
L-Glutamate + L-Cysteine <=> gamma-L-Glutamyl-L-cysteine. ATP + L-Glutamate + L-Cysteine <=> ADP + Orthophosphate + gamma-L-Glutamyl-L-cysteine (R00894, EC 6.3.2.2). Catalysed by glutamate---cysteine ligase / carboxylate-amine ligase: CJ185_007325.
UDP-2-acetamido-3-amino-2,3-dideoxy-alpha-D-glucuronate <=> UDP-2,3-diacetamido-2,3-dideoxy-alpha-D-glucuronate. Acetyl-CoA + UDP-2-acetamido-3-amino-2,3-dideoxy-alpha-D-glucuronate <=> CoA + UDP-2,3-diacetamido-2,3-dideoxy-alpha-D-glucuronate (R10100, EC 2.3.1.201). Catalysed by UDP-2-acetamido-3-amino-2,3-dideoxy-glucuronate N-acetyltransferase: CJ185_006705.
Decaprenol phosphate + UDP-N-acetyl-D-glucosamine <=> GlcNAc-pyrophosphoryldecaprenol. UDP-N-acetyl-D-glucosamine + Decaprenol phosphate <=> UMP + GlcNAc-pyrophosphoryldecaprenol (R12075, EC 2.7.8.35). Catalysed by UDP-GlcNAc:undecaprenyl-phosphate/decaprenyl-phosphate GlcNAc-1-phosphate transferase: CJ185_006295.
1D-myo-Inositol 3-phosphate <=> myo-Inositol. 1D-myo-Inositol 3-phosphate + H2O <=> myo-Inositol + Orthophosphate (R01187, EC 3.1.3.25). Catalysed by myo-inositol-1(or 4)-monophosphatase: CJ185_000845, CJ185_002790.
(S)-1-Pyrroline-5-carboxylate <=> L-Proline. L-Proline + NADP+ <=> (S)-1-Pyrroline-5-carboxylate + NADPH + H+ (R01251, EC 1.5.1.2). Catalysed by pyrroline-5-carboxylate reductase: proC (CJ185_005405).
2-Oxo-2,3-dihydrofuran-5-acetate <=> 3-Oxoadipate. 2-Oxo-2,3-dihydrofuran-5-acetate + H2O <=> 3-Oxoadipate (R02991, EC 3.1.1.24). Catalysed by 3-oxoadipate enol-lactonase: CJ185_004715.
1-Acyl-sn-glycerol 3-phosphate <=> Phosphatidate. Phosphatidate + CoA <=> 1-Acyl-sn-glycerol 3-phosphate + Acyl-CoA (R02241, EC 2.3.1.51). Catalysed by 1-acyl-sn-glycerol-3-phosphate acyltransferase: CJ185_003970.
(S)-1-Pyrroline-5-carboxylate <=> L-Proline. L-Proline + NAD+ <=> (S)-1-Pyrroline-5-carboxylate + NADH + H+ (R01248, EC 1.5.1.2). Catalysed by pyrroline-5-carboxylate reductase: proC.
3-Phospho-D-glycerate <=> 3-Phosphonooxypyruvate. 3-Phospho-D-glycerate + NAD+ <=> 3-Phosphonooxypyruvate + NADH + H+ (R01513, EC 1.1.1.95). Catalysed by D-3-phosphoglycerate dehydrogenase / 2-oxoglutarate reductase: CJ185_001620.
Succinate semialdehyde <=> Succinate. Succinate semialdehyde + NAD+ + H2O <=> Succinate + NADH + H+ (R00713, EC 1.2.1.16). Catalysed by succinate-semialdehyde dehydrogenase / glutarate-semialdehyde dehydrogenase: CJ185_005440.
Succinate semialdehyde <=> Succinate. Succinate semialdehyde + NADP+ + H2O <=> Succinate + NADPH + H+ (R00714, EC 1.2.1.16, 1.2.1.79). Catalysed by succinate-semialdehyde dehydrogenase / glutarate-semialdehyde dehydrogenase: CJ185_005440.
Phosphatidate <=> CDP-diacylglycerol. CTP + Phosphatidate <=> Diphosphate + CDP-diacylglycerol (R01799, EC 2.7.7.41). Catalysed by phosphatidate cytidylyltransferase: CJ185_002880.
L-Arogenate <=> L-Phenylalanine. L-Arogenate <=> L-Phenylalanine + H2O + CO2 (R00691, EC 4.2.1.51). Catalysed by prephenate dehydratase: pheA.
UDP-N-acetyl-alpha-D-glucosamine <=> UDP-N-acetyl-D-mannosamine (R00420, EC 5.1.3.14). Catalysed by UDP-N-acetylglucosamine 2-epimerase (non-hydrolysing): wecB (CJ185_006645).
UDP-alpha-D-galactose <=> UDP-alpha-D-galactofuranose (R00505, EC 5.4.99.9). Catalysed by UDP-galactopyranose mutase: glf (CJ185_006625).
Hexadecanoic acid <=> Palmitoyl-CoA. ATP + Hexadecanoic acid + CoA <=> AMP + Palmitoyl-CoA + Diphosphate (R01280, EC 6.2.1.3). Catalysed by long-chain-fatty-acid---CoA ligase: CJ185_003490, CJ185_004695, CJ185_005050, CJ185_005480.
Ubiquinone + NADH + H+ => Ubiquinol + NAD+. Ubiquinone + NADH + H+ + 4 H+ <=> Ubiquinol + NAD+ + 4 H+ (R11945, EC 7.1.1.2). Catalysed by NADH-quinone oxidoreductase subunit A: CJ185_007785; NADH-quinone oxidoreductase subunit B: CJ185_007780; NADH-quinone oxidoreductase subunit C: CJ185_007775; NADH-quinone oxidoreductase subunit D: CJ185_007770; NADH-quinone oxidoreductase subunit E: nuoE (CJ185_007765); NADH-quinone oxidoreductase subunit F: nuoF (CJ185_007760); NADH-quinone oxidoreductase subunit G: CJ185_007755; NADH-quinone oxidoreductase subunit H: nuoH (CJ185_007750); NADH-quinone oxidoreductase subunit I: nuoI (CJ185_007745); NADH-quinone oxidoreductase subunit J: CJ185_007740; NADH-quinone oxidoreductase subunit K: nuoK (CJ185_007735); NADH-quinone oxidoreductase subunit L: nuoL (CJ185_007730); NADH-quinone oxidoreductase subunit M: CJ185_007725; NADH-quinone oxidoreductase subunit N: nuoN (CJ185_007720).
D-Ribose 5-phosphate <=> 5-Phospho-alpha-D-ribose 1-diphosphate. ATP + D-Ribose 5-phosphate <=> AMP + 5-Phospho-alpha-D-ribose 1-diphosphate (R01049, EC 2.7.6.1). Catalysed by ribose-phosphate pyrophosphokinase: CJ185_007115.
D-Ribose 5-phosphate + D-Glyceraldehyde 3-phosphate + L-Glutamine <=> Pyridoxal phosphate. D-Ribose 5-phosphate + D-Glyceraldehyde 3-phosphate + L-Glutamine <=> Pyridoxal phosphate + L-Glutamate + 3 H2O + Orthophosphate (R10089, EC 4.3.3.6). Catalysed by pyridoxal 5'-phosphate synthase pdxS subunit: pdxS (CJ185_003840).
3-Oxostearoyl-[acp] <=> (3R)-3-Hydroxyoctadecanoyl-[acyl-carrier protein]. 3-Oxostearoyl-[acp] + NADPH + H+ <=> (3R)-3-Hydroxyoctadecanoyl-[acyl-carrier protein] + NADP+ (R07763, EC 1.1.1.100). Catalysed by 3-oxoacyl-[acyl-carrier protein] reductase: CJ185_001605.
Octanoic acid <=> [Lipoyl-carrier protein E2]-N6-octanoyl-L-lysine. ATP + Octanoic acid + Lipoyl-carrier protein E2 <=> [Lipoyl-carrier protein E2]-N6-octanoyl-L-lysine + AMP + Diphosphate (R12429, EC 6.3.1.20). Catalysed by lipoate---protein ligase: CJ185_002635.
Propanoyl-CoA <=> Propanoyl phosphate. Propanoyl-CoA + Orthophosphate <=> Propanoyl phosphate + CoA (R00921, EC 2.3.1.8). Catalysed by phosphate acetyltransferase: pta.
Fumarate <=> L-Aspartate. L-Aspartate <=> Fumarate + Ammonia (R00490, EC 4.3.1.1). Catalysed by aspartate ammonia-lyase: aspA (CJ185_002945).
L-Glutamate <=> L-Glutamine. L-Glutamine + H2O <=> L-Glutamate + Ammonia (R00256, EC 3.5.1.2, 6.3.5.5). Catalysed by carbamoyl-phosphate synthase large subunit: carB; phosphoribosylformylglycinamidine synthase subunit PurQ / glutaminase: purQ.
L-Glutamate <=> D-Glutamate (R00260, EC 5.1.1.3). Catalysed by glutamate racemase: murI (CJ185_002310).
L-Glutamate <=> (S)-1-Pyrroline-5-carboxylate. (S)-1-Pyrroline-5-carboxylate + NAD+ + 2 H2O <=> L-Glutamate + NADH + H+ (R00707, EC 1.2.1.88). Catalysed by RHH-type transcriptional regulator, proline utilization regulon repressor / proline dehydrogenase / delta 1-pyrroline-5-carboxylate dehydrogenase: CJ185_000975.
(4R)-4-Hydroxy-2-oxoglutarate <=> L-erythro-4-Hydroxyglutamate. L-erythro-4-Hydroxyglutamate + 2-Oxoglutarate <=> (4R)-4-Hydroxy-2-oxoglutarate + L-Glutamate (R05052, EC 2.6.1.1). Catalysed by aspartate aminotransferase: CJ185_007650.
L-erythro-4-Hydroxyglutamate <=> L-1-Pyrroline-3-hydroxy-5-carboxylate. L-1-Pyrroline-3-hydroxy-5-carboxylate + NAD+ + 2 H2O <=> L-erythro-4-Hydroxyglutamate + NADH + H+ (R04444, EC 1.2.1.88). Catalysed by RHH-type transcriptional regulator, proline utilization regulon repressor / proline dehydrogenase / delta 1-pyrroline-5-carboxylate dehydrogenase: CJ185_000975.
L-erythro-4-Hydroxyglutamate <=> L-1-Pyrroline-3-hydroxy-5-carboxylate. L-1-Pyrroline-3-hydroxy-5-carboxylate + NADP+ + 2 H2O <=> L-erythro-4-Hydroxyglutamate + NADPH + H+ (R04445, EC 1.2.1.88). Catalysed by RHH-type transcriptional regulator, proline utilization regulon repressor / proline dehydrogenase / delta 1-pyrroline-5-carboxylate dehydrogenase: CJ185_000975.
L-erythro-4-Hydroxyglutamate <=> L-4-Hydroxyglutamate semialdehyde. L-erythro-4-Hydroxyglutamate + NADH + H+ <=> L-4-Hydroxyglutamate semialdehyde + NAD+ + H2O (R05051, EC 1.2.1.88). Catalysed by RHH-type transcriptional regulator, proline utilization regulon repressor / proline dehydrogenase / delta 1-pyrroline-5-carboxylate dehydrogenase: CJ185_000975.
Pyridoxine <=> Pyridoxine phosphate. ATP + Pyridoxine <=> ADP + Pyridoxine phosphate (R01909, EC 2.7.1.35). Catalysed by pyridoxine kinase: thiD (CJ185_009390).
Pyruvate <=> Acetyl-CoA. Pyruvate + CoA + NAD+ <=> Acetyl-CoA + CO2 + NADH + H+ (R00209, EC 1.2.1.104). Catalysed by pyruvate dehydrogenase E1 component: aceE (CJ185_002955); pyruvate dehydrogenase E2 component (dihydrolipoyllysine-residue acetyltransferase): sucB (CJ185_004955).
Pyruvate <=> Acetyl-CoA. Acetyl-CoA + Formate <=> CoA + Pyruvate (R00212, EC 2.3.1.54). Catalysed by formate C-acetyltransferase: CJ185_002055.
Pyruvate <=> (S)-Lactate. (S)-Lactate + NAD+ <=> Pyruvate + NADH + H+ (R00703, EC 1.1.1.27). Catalysed by L-lactate dehydrogenase: CJ185_005070.
L-Cysteate <=> 3-Sulfopyruvate. L-Cysteate + 2-Oxoglutarate <=> 3-Sulfopyruvate + L-Glutamate (R02433, EC 2.6.1.1). Catalysed by aspartate aminotransferase: CJ185_007650.
D-Alanine <=> D-Alanyl-D-alanine. ATP + 2 D-Alanine <=> ADP + Orthophosphate + D-Alanyl-D-alanine (R01150, EC 6.3.2.4). Catalysed by D-alanine-D-alanine ligase: CJ185_002720, CJ185_009475.
3-Sulfinylpyruvate <=> 3-Sulfino-L-alanine. 3-Sulfino-L-alanine + 2-Oxoglutarate <=> 3-Sulfinylpyruvate + L-Glutamate (R02619, EC 2.6.1.1). Catalysed by aspartate aminotransferase: CJ185_007650.
Mercaptopyruvate <=> L-Cysteine. L-Cysteine + 2-Oxoglutarate <=> Mercaptopyruvate + Glutamate (R00896, EC 2.6.1.1). Catalysed by aspartate aminotransferase: CJ185_007650.
Phosphoenolpyruvate <=> Pyruvate. Nucleoside triphosphate + Pyruvate <=> NDP + Phosphoenolpyruvate (R02320, EC 2.7.1.40). Catalysed by pyruvate kinase: pyk.
2-Oxoglutarate <=> Succinyl-CoA. 2-Oxoglutarate + CoA + NAD+ <=> Succinyl-CoA + CO2 + NADH + H+ (R08549, EC 1.2.1.105). Catalysed by multifunctional 2-oxoglutarate metabolism enzyme: CJ185_006375.
D-Glutamate <=> D-Glutamine. D-Glutamine + H2O <=> D-Glutamate + Ammonia (R01579, EC 3.5.1.2). Catalysed by phosphoribosylformylglycinamidine synthase subunit PurQ / glutaminase: purQ.
Succinate semialdehyde <=> 2,4-Dihydroxyhept-2-enedioate. Succinate semialdehyde + Pyruvate <=> 2,4-Dihydroxyhept-2-enedioate (R01647, EC 4.1.2.52). Catalysed by 4-hydroxy-2-oxoheptanedioate aldolase: CJ185_005415.
(S)-3-Hydroxyisobutyrate <=> (S)-Methylmalonate semialdehyde. (S)-3-Hydroxyisobutyrate + NAD+ <=> (S)-Methylmalonate semialdehyde + NADH + H+ (R05066, EC 1.1.1.31). Catalysed by 3-hydroxyisobutyrate dehydrogenase: CJ185_000575.
(S)-Methylmalonate semialdehyde <=> Propanoyl-CoA. (S)-Methylmalonate semialdehyde + CoA + NAD+ <=> Propanoyl-CoA + CO2 + NADH + H+ (R00935, EC 1.2.1.27). Catalysed by malonate-semialdehyde dehydrogenase (acetylating) / methylmalonate-semialdehyde dehydrogenase: CJ185_001430.
Mandelonitrile <=> Prunasin. Prunasin + H2O <=> Mandelonitrile + D-Glucose (R02558, EC 3.2.1.21). Catalysed by beta-glucosidase: CJ185_008420; beta-glucosidase: CJ185_006865.
Prunasin <=> Amygdalin. Prunasin + D-Glucose <=> Amygdalin + H2O (R02985, EC 3.2.1.21). Catalysed by beta-glucosidase: CJ185_008420; beta-glucosidase: CJ185_006865.
Quercetin <=> Isoquercitrin. Isoquercitrin + H2O <=> Quercetin + beta-D-Glucose (R13065, EC 3.2.1.21). Catalysed by beta-glucosidase: CJ185_008420; beta-glucosidase: CJ185_006865.
Itaconate <=> Itaconyl-CoA. ATP + Itaconate + CoA <=> ADP + Orthophosphate + Itaconyl-CoA (R02404, EC 6.2.1.5). Catalysed by succinyl-CoA synthetase alpha subunit: sucD; succinyl-CoA synthetase beta subunit: sucC.
2-Deoxy-5-keto-D-gluconic acid 6-phosphate <=> 2-Deoxy-5-keto-D-gluconic acid. 2-Deoxy-5-keto-D-gluconic acid + ATP <=> 2-Deoxy-5-keto-D-gluconic acid 6-phosphate + ADP (R05661, EC 2.7.1.92). Catalysed by 5-dehydro-2-deoxygluconokinase: iolC (CJ185_001490).
D-Fructose 6-phosphate <=> D-Fructose 1,6-bisphosphate. Diphosphate + D-Fructose 6-phosphate <=> Orthophosphate + D-Fructose 1,6-bisphosphate (R00764, EC 2.7.1.90). Catalysed by diphosphate-dependent phosphofructokinase: CJ185_003975.
D-Ribulose 5-phosphate <=> D-Ribulose. ATP + D-Ribulose <=> ADP + D-Ribulose 5-phosphate (R01526, EC 2.7.1.16). Catalysed by L-ribulokinase: CJ185_007885.
GTP <=> Guanosine 3'-diphosphate 5'-triphosphate. ATP + GTP <=> AMP + Guanosine 3'-diphosphate 5'-triphosphate (R00429, EC 2.7.6.5). Catalysed by GTP diphosphokinase / guanosine-3',5'-bis(diphosphate) 3'-diphosphatase: CJ185_004285.
Guanosine 3'-diphosphate 5'-triphosphate <=> Guanosine 3',5'-bis(diphosphate). Guanosine 3'-diphosphate 5'-triphosphate + H2O <=> Guanosine 3',5'-bis(diphosphate) + Orthophosphate (R03409, EC 3.6.1.11, 3.6.1.40). Catalysed by exopolyphosphatase / guanosine-5'-triphosphate,3'-diphosphate pyrophosphatase: CJ185_002005.
Guanosine 3',5'-bis(diphosphate) <=> GDP. Guanosine 3',5'-bis(diphosphate) + H2O <=> GDP + Diphosphate (R00336, EC 3.1.7.2). Catalysed by GTP diphosphokinase / guanosine-3',5'-bis(diphosphate) 3'-diphosphatase: CJ185_004285.
GDP <=> GTP. GTP + Pyruvate <=> GDP + Phosphoenolpyruvate (R00430, EC 2.7.1.40). Catalysed by pyruvate kinase: pyk.
GTP <=> 3',5'-Cyclic GMP. GTP <=> 3',5'-Cyclic GMP + Diphosphate (R00434, EC 4.6.1.1). Catalysed by adenylate cyclase: CJ185_006755.
Guanine <=> GMP. GMP + Diphosphate <=> Guanine + 5-Phospho-alpha-D-ribose 1-diphosphate (R01229, EC 2.4.2.8). Catalysed by hypoxanthine phosphoribosyltransferase: hpt (CJ185_007985).
Xanthine <=> Xanthosine 5'-phosphate. Xanthosine 5'-phosphate + Diphosphate <=> Xanthine + 5-Phospho-alpha-D-ribose 1-diphosphate (R02142, EC 2.4.2.8). Catalysed by hypoxanthine phosphoribosyltransferase: hpt.
Xanthosine 5'-phosphate <=> Xanthosine. Xanthosine 5'-phosphate + H2O <=> Xanthosine + Orthophosphate (R02719, EC 3.1.3.5). Catalysed by 5'-nucleotidase: CJ185_006020; 5'-nucleotidase: CJ185_001245.
Xanthosine <=> Xanthine. Xanthosine + Orthophosphate <=> Xanthine + alpha-D-Ribose 1-phosphate (R02297, EC 2.4.2.1). Catalysed by purine-nucleoside phosphorylase: CJ185_007060; purine-nucleoside phosphorylase: deoD.
dGTP <=> dGMP. dGTP + H2O <=> dGMP + Diphosphate (R01855, EC 3.6.1.-). Catalysed by XTP/dITP diphosphohydrolase: rdgB (CJ185_002320).
dGTP <=> Deoxyguanosine. dGTP + H2O <=> Deoxyguanosine + Triphosphate (R01856, EC 3.1.5.1). Catalysed by dGTPase: CJ185_005250.
Deoxyguanosine <=> dGMP. dGMP + H2O <=> Deoxyguanosine + Orthophosphate (R01968, EC 3.1.3.5). Catalysed by 5'-nucleotidase: CJ185_006020; 5'-nucleotidase: CJ185_001245.
Deoxyguanosine <=> Guanine. Deoxyguanosine + Orthophosphate <=> Guanine + 2-Deoxy-D-ribose 1-phosphate (R01969, EC 2.4.2.1). Catalysed by purine-nucleoside phosphorylase: CJ185_007060; purine-nucleoside phosphorylase: deoD.
GTP <=> dGTP. GTP + Formate <=> dGTP + CO2 + H2O (R11633, EC 1.1.98.6). Catalysed by ribonucleoside-triphosphate reductase (formate): CJ185_008960.
Dihydrofolate <=> Folate. Dihydrofolate + NAD+ <=> Folate + NADH + H+ (R02235, EC 1.5.1.3). Catalysed by dihydrofolate reductase: CJ185_002430.
Folate <=> Tetrahydrofolate. Tetrahydrofolate + 2 NAD+ <=> Folate + 2 NADH + 2 H+ (R00937, EC 1.5.1.3). Catalysed by dihydrofolate reductase: CJ185_002430.
Tetrahydrofolate <=> 10-Formyltetrahydrofolate. 10-Formyltetrahydrofolate + H2O <=> Formate + Tetrahydrofolate (R00944, EC 3.5.1.10). Catalysed by formyltetrahydrofolate deformylase: purU (CJ185_001925).
Tetrahydrofolate <=> 10-Formyltetrahydrofolate. L-Methionyl-tRNA + 10-Formyltetrahydrofolate <=> Tetrahydrofolate + N-Formylmethionyl-tRNA (R03940, EC 2.1.2.9). Catalysed by methionyl-tRNA formyltransferase: fmt (CJ185_004460).
Tetrahydrofolate <=> 5,10-Methenyltetrahydrofolate. 5'-Phosphoribosylglycinamide + 5,10-Methenyltetrahydrofolate + H2O <=> 5'-Phosphoribosyl-N-formylglycinamide + Tetrahydrofolate (R04326, EC 2.1.2.2). Catalysed by phosphoribosylglycinamide formyltransferase 1: purN.
Folate <=> Tetrahydrofolate. Tetrahydrofolate + 2 NADP+ <=> Folate + 2 NADPH + 2 H+ (R00940, EC 1.5.1.3). Catalysed by dihydrofolate reductase: CJ185_002430.
Dihydrofolate <=> Folate. Dihydrofolate + NADP+ <=> Folate + NADPH + H+ (R02236, EC 1.5.1.3). Catalysed by dihydrofolate reductase: CJ185_002430.
Thiosulfate <=> Sulfite. Thiosulfate + Cyanide ion <=> Sulfite + Thiocyanate (R01931, EC 2.8.1.1). Catalysed by thiosulfate sulfurtransferase: CJ185_000475.
Adenylyl sulfate <=> P1,P4-Bis(5'-adenosyl)tetraphosphate. Adenylyl sulfate + ATP <=> Sulfate + P1,P4-Bis(5'-adenosyl)tetraphosphate (R01618, EC 2.7.7.53). Catalysed by ATP adenylyltransferase: CJ185_004215.
Adenosine <=> Adenine. Adenosine + Orthophosphate <=> Adenine + alpha-D-Ribose 1-phosphate (R01561, EC 2.4.2.1). Catalysed by purine-nucleoside phosphorylase: CJ185_007060; purine-nucleoside phosphorylase: deoD; purine-nucleoside/S-methyl-5'-thioadenosine phosphorylase / adenosine deaminase: CJ185_003610.
AMP <=> Adenine. AMP + Diphosphate <=> Adenine + 5-Phospho-alpha-D-ribose 1-diphosphate (R00190, EC 2.4.2.7). Catalysed by adenine phosphoribosyltransferase: CJ185_004280.
P1,P4-Bis(5'-adenosyl)tetraphosphate <=> ADP. ADP + ATP <=> Orthophosphate + P1,P4-Bis(5'-adenosyl)tetraphosphate (R00126, EC 2.7.7.53). Catalysed by ATP adenylyltransferase: CJ185_004215.
ATP <=> 3',5'-Cyclic AMP. ATP <=> 3',5'-Cyclic AMP + Diphosphate (R00089, EC 4.6.1.1). Catalysed by adenylate cyclase: CJ185_006755.
dATP <=> dADP. dATP + Pyruvate <=> dADP + Phosphoenolpyruvate (R01138, EC 2.7.1.40). Catalysed by pyruvate kinase: pyk.
dADP <=> dAMP. ATP + dAMP <=> ADP + dADP (R01547, EC 2.7.4.3). Catalysed by adenylate kinase: CJ185_007470.
dAMP <=> Deoxyadenosine. dAMP + H2O <=> Deoxyadenosine + Orthophosphate (R02088, EC 3.1.3.5). Catalysed by 5'-nucleotidase: CJ185_006020; 5'-nucleotidase: CJ185_001245.
Deoxyadenosine <=> Deoxyinosine. Deoxyadenosine + H2O <=> Deoxyinosine + Ammonia (R02556, EC 3.5.4.4). Catalysed by adenosine deaminase: CJ185_007665.
Deoxyadenosine <=> Adenine. Deoxyadenosine + Orthophosphate <=> Adenine + 2-Deoxy-D-ribose 1-phosphate (R02557, EC 2.4.2.1). Catalysed by purine-nucleoside phosphorylase: CJ185_007060; purine-nucleoside phosphorylase: deoD.
ATP <=> dATP. ATP + Formate <=> dATP + CO2 + H2O (R11634, EC 1.1.98.6). Catalysed by ribonucleoside-triphosphate reductase (formate): CJ185_008960.
Methanesulfonic acid <=> Sulfite. Methanesulfonic acid + Reduced FMN + Oxygen <=> FMN + Sulfite + H2O + Formaldehyde (R10206, EC 1.14.14.34, 1.14.14.5). Catalysed by FMN reductase: CJ185_009380.
Dimethyl sulfide <=> Dimethyl sulfoxide. Dimethyl sulfide + Menaquinone + H2O <=> Dimethyl sulfoxide + Menaquinol (R09501, EC 1.8.5.3). Catalysed by anaerobic dimethyl sulfoxide reductase subunit B: dmsB (CJ185_006400).
1-(5'-Phosphoribosyl)-5-amino-4-imidazolecarboxamide <=> 5-Amino-4-imidazolecarboxyamide. 1-(5'-Phosphoribosyl)-5-amino-4-imidazolecarboxamide + Diphosphate <=> 5-Amino-4-imidazolecarboxyamide + 5-Phospho-alpha-D-ribose 1-diphosphate (R04378, EC 2.4.2.7). Catalysed by adenine phosphoribosyltransferase: CJ185_004280.
Hypoxanthine <=> Adenine. Adenine + H2O <=> Hypoxanthine + Ammonia (R01244, EC 3.5.4.2). Catalysed by adenine deaminase: CJ185_005580; adenine deaminase: add (CJ185_005585).
Hypoxanthine <=> Deoxyinosine. Deoxyinosine + Orthophosphate <=> Hypoxanthine + 2-Deoxy-D-ribose 1-phosphate (R02748, EC 2.4.2.1). Catalysed by purine-nucleoside phosphorylase: CJ185_007060; purine-nucleoside phosphorylase: deoD.
IMP <=> Hypoxanthine. IMP + Diphosphate <=> Hypoxanthine + 5-Phospho-alpha-D-ribose 1-diphosphate (R01132, EC 2.4.2.8). Catalysed by hypoxanthine phosphoribosyltransferase: hpt.
Dimethylallyl diphosphate <=> tRNA containing 6-isopentenyladenosine. Dimethylallyl diphosphate + tRNA adenine <=> Diphosphate + tRNA containing 6-isopentenyladenosine (R01122, EC 2.5.1.75). Catalysed by tRNA dimethylallyltransferase: miaA (CJ185_005090).
2-Oxobutanoate <=> Propanoyl-CoA. 2 Oxidized ferredoxin + 2-Oxobutanoate + CoA <=> 2 Reduced ferredoxin + Propanoyl-CoA + CO2 + 2 H+ (R01199, EC 1.2.7.1). Catalysed by pyruvate ferredoxin oxidoreductase alpha subunit: CJ185_009365; pyruvate ferredoxin oxidoreductase beta subunit: CJ185_009360; pyruvate ferredoxin oxidoreductase gamma subunit: CJ185_009370.
2-Oxobutanoate <=> Propanoyl-CoA. 2-Oxobutanoate + CoA <=> Propanoyl-CoA + Formate (R06987, EC 2.3.1.54). Catalysed by formate C-acetyltransferase: CJ185_002055.
D-Fructose <=> D-Fructose 6-phosphate. ATP + D-Fructose <=> ADP + D-Fructose 6-phosphate (R00760, EC 2.7.1.4). Catalysed by fructokinase: CJ185_002070.
D-Fructose 1-phosphate <=> Glycerone phosphate. D-Fructose 1-phosphate <=> Glycerone phosphate + D-Glyceraldehyde (R02568, EC 4.1.2.13). Catalysed by fructose-bisphosphate aldolase, class II: fbaA, CJ185_008430; fructose-bisphosphate aldolase, class I: CJ185_009020.
alpha-D-Glucose <=> beta-D-Glucose (R01602, EC 5.1.3.3). Catalysed by aldose 1-epimerase: CJ185_006090.
beta-D-Glucose <=> beta-D-Glucose 6-phosphate. ATP + beta-D-Glucose <=> ADP + beta-D-Glucose 6-phosphate (R01600, EC 2.7.1.2). Catalysed by glucokinase: CJ185_001330, CJ185_007235, CJ185_009295.
beta-D-Glucose <=> beta-D-Glucose 6-phosphate. Polyphosphate + beta-D-Glucose <=> Polyphosphate + beta-D-Glucose 6-phosphate (R02187, EC 2.7.1.63). Catalysed by polyphosphate glucokinase: CJ185_003290, CJ185_007430.
alpha-D-Glucose 6-phosphate <=> alpha-D-Glucose. Protein N(pi)-phospho-L-histidine + D-Glucose <=> Protein histidine + alpha-D-Glucose 6-phosphate (R02738, EC 2.7.1.199). Catalysed by sugar PTS system EIIA component: CJ185_006000.
CTP <=> CMP. CTP + H2O <=> CMP + Diphosphate (R00515, EC 3.6.1.-). Catalysed by nucleoside triphosphate pyrophosphatase: CJ185_002270.
CMP <=> Cytidine. CMP + H2O <=> Cytidine + Orthophosphate (R00511, EC 3.1.3.5). Catalysed by 5'-nucleotidase: CJ185_006020; 5'-nucleotidase: CJ185_001245.
CMP <=> Cytidine. ATP + Cytidine <=> ADP + CMP (R00513, EC 2.7.1.48). Catalysed by uridine kinase: udk (CJ185_003880).
CMP <=> Cytidine. UTP + Cytidine <=> UDP + CMP (R00516). Catalysed by uridine kinase: udk.
CMP <=> Cytidine. GTP + Cytidine <=> GDP + CMP (R00517, EC 2.7.1.48). Catalysed by uridine kinase: udk.
CMP <=> Cytidine. dATP + Cytidine <=> dADP + CMP (R01548). Catalysed by uridine kinase: udk.
CMP <=> Cytidine. dGTP + Cytidine <=> dGDP + CMP (R02091). Catalysed by uridine kinase: udk.
CMP <=> Cytidine. dCTP + Cytidine <=> dCDP + CMP (R02371). Catalysed by uridine kinase: udk.
CMP <=> Cytidine. dUTP + Cytidine <=> dUDP + CMP (R02372). Catalysed by uridine kinase: udk.
dCTP <=> dUTP. dCTP + H2O <=> dUTP + Ammonia (R02325, EC 3.5.4.13). Catalysed by dCTP deaminase: dcd (CJ185_008405).
dUDP <=> dUMP. ATP + dUMP <=> ADP + dUDP (R02098, EC 2.7.4.9). Catalysed by dTMP kinase: tmk.
dUTP <=> UTP. UTP + Formate <=> dUTP + CO2 + H2O (R11635, EC 1.1.98.6). Catalysed by ribonucleoside-triphosphate reductase (formate): CJ185_008960.
CTP <=> dCTP. CTP + Formate <=> dCTP + CO2 + H2O (R11636, EC 1.1.98.6). Catalysed by ribonucleoside-triphosphate reductase (formate): CJ185_008960.
L-Serine <=> Dehydroalanine. L-Serine <=> Dehydroalanine + H2O (R00590, EC 4.3.1.17). Catalysed by L-serine dehydratase: CJ185_000180.
L-Serine <=> 5,10-Methylenetetrahydromethanopterin. L-Serine + 5,6,7,8-Tetrahydromethanopterin <=> 5,10-Methylenetetrahydromethanopterin + Glycine + H2O (R09099, EC 2.1.2.1). Catalysed by glycine hydroxymethyltransferase: glyA.
Chitobiose <=> N-Acetyl-D-glucosamine. Chitobiose + H2O <=> 2 N-Acetyl-D-glucosamine (R00022, EC 3.2.1.52). Catalysed by hexosaminidase: CJ185_001290.
Hydroxyproline <=> L-1-Pyrroline-3-hydroxy-5-carboxylate. Hydroxyproline + NAD+ <=> L-1-Pyrroline-3-hydroxy-5-carboxylate + NADH + H+ (R03291, EC 1.5.1.2). Catalysed by pyrroline-5-carboxylate reductase: proC.
Hydroxyproline <=> L-1-Pyrroline-3-hydroxy-5-carboxylate. Hydroxyproline + NADP+ <=> L-1-Pyrroline-3-hydroxy-5-carboxylate + NADPH + H+ (R03293, EC 1.5.1.2). Catalysed by pyrroline-5-carboxylate reductase: proC.
alpha-D-Ribose 1-phosphate <=> D-Ribose 5-phosphate (R01057, EC 5.4.2.2). Catalysed by phosphoglucomutase: pgm.
UMP <=> UTP. UTP + H2O <=> UMP + Diphosphate (R00662, EC 3.6.1.-). Catalysed by nucleoside triphosphate pyrophosphatase: CJ185_002270.
UMP <=> Uridine. UMP + H2O <=> Uridine + Orthophosphate (R00963, EC 3.1.3.5). Catalysed by 5'-nucleotidase: CJ185_006020; 5'-nucleotidase: CJ185_001245.
UMP <=> Uracil. UMP + Diphosphate <=> Uracil + 5-Phospho-alpha-D-ribose 1-diphosphate (R00966, EC 2.4.2.9). Catalysed by uracil phosphoribosyltransferase: upp (CJ185_000555); pyrimidine operon attenuation protein / uracil phosphoribosyltransferase: pyrR (CJ185_004405).
UMP <=> Uridine. UTP + Uridine <=> UDP + UMP (R00967). Catalysed by uridine kinase: udk.
UMP <=> Uridine. GTP + Uridine <=> GDP + UMP (R00968, EC 2.7.1.48). Catalysed by uridine kinase: udk.
UMP <=> Uridine. ITP + Uridine <=> IDP + UMP (R00970). Catalysed by uridine kinase: udk.
UMP <=> Uridine. dGTP + Uridine <=> dGDP + UMP (R01880). Catalysed by uridine kinase: udk.
UMP <=> Uridine. dTTP + Uridine <=> dTDP + UMP (R02097). Catalysed by uridine kinase: udk.
